One subsystem of halo_metacycmodel_100 (Halo-GEM), a genome-scale metabolic model of an organism that the file does not name: 3 reactions and 3 genes.

reaction | equation | compartment | EC | gene rule | PMID
xylono-1,5-lactonase | D-xylono-1,5-lactone + H2O -> D-xylonate + H+ | system | - | TD01GL002086 | 19584053
D-xylonate dehydratase | D-xylonate -> 2-dehydro-3-deoxy-D-arabinonate + H2O | system | 4.2.1.82 | TD01GL002089 | -
alpha-ketoglutaric semialdehyde dehydrogenase;2,5-dioxovalerate dehydrogenase;alpha-ketoglutarate semialdehyde dehydrogenase;2,5-dioxopentanoate dehydrogenase | 2,5-dioxopentanoate + NADP+ + H2O -> 2-oxoglutarate + NADPH + 2 H+ | system | 1.2.1.26 | TD01GL000866 | -

Genes: TD01GL002086, TD01GL000866, TD01GL002089

Subsystem: D-xylose degradation V